A KEGG organism pathway
Organism: Cutibacterium acnes C1 (Prokaryotes > Bacteria > Actinomycetota > Cutibacterium)
Projected from a reference pathway through KEGG orthologs, so not all of it need apply to this organism.

Reaction sequence 1
(1) UDP => dUDP. dUDP + Thioredoxin disulfide + H2O <=> Thioredoxin + UDP (R02018, EC 1.17.4.1). Catalysed by ribonucleoside-diphosphate reductase alpha chain: PAC1_05385, PAC1_10775; ribonucleoside-diphosphate reductase beta chain: nrdF (PAC1_10780).
(2) dUDP <=> dUTP. ATP + dUDP <=> ADP + dUTP (R02331, EC 2.7.4.6). Catalysed by nucleoside-diphosphate kinase: ndk (PAC1_04405).
(3) dUTP => dUMP. dUTP + H2O <=> dUMP + Diphosphate (R02100, EC 3.6.1.23). Catalysed by dUTP diphosphatase: dut (PAC1_05530).
(4) dUMP => dTMP. dUMP + 5,10-Methylenetetrahydrofolate <=> Dihydrofolate + dTMP (R02101, EC 2.1.1.45). Catalysed by thymidylate synthase: PAC1_08600.
(5) dTMP => dTDP. ATP + dTMP <=> ADP + dTDP (R02094, EC 2.7.4.9). Catalysed by dTMP kinase: PAC1_01305.
(6) dTDP <=> dTTP. ATP + dTDP <=> ADP + dTTP (R02093, EC 2.7.4.6). Catalysed by nucleoside-diphosphate kinase: ndk.

Reaction sequence 2
(1) UMP <=> UDP. ATP + UMP <=> ADP + UDP (R00158, EC 2.7.4.22). Catalysed by uridylate kinase: pyrH (PAC1_07995).
(2) UDP <=> UTP. ATP + UDP <=> ADP + UTP (R00156, EC 2.7.4.6). Catalysed by nucleoside-diphosphate kinase: ndk.
(3) UTP => CTP. ATP + UTP + Ammonia <=> ADP + Orthophosphate + CTP (R00571, EC 6.3.4.2). Catalysed by CTP synthase: pyrG (PAC1_07300). Alternatively: ATP + UTP + L-Glutamine + H2O <=> ADP + Orthophosphate + CTP + L-Glutamate (R00573, EC 6.3.4.2). Catalysed by CTP synthase: pyrG.
(4) CTP <=> CDP. ATP + CDP <=> ADP + CTP (R00570, EC 2.7.4.6). Catalysed by nucleoside-diphosphate kinase: ndk.

Reaction sequence 3
(1) ADP => dADP. dADP + Thioredoxin disulfide + H2O <=> Thioredoxin + ADP (R02017, EC 1.17.4.1). Catalysed by ribonucleoside-diphosphate reductase alpha chain: PAC1_05385, PAC1_10775; ribonucleoside-diphosphate reductase beta chain: nrdF.
(2) dADP => dATP. ATP + dADP <=> ADP + dATP (R01137, EC 2.7.4.6). Catalysed by nucleoside-diphosphate kinase: ndk.
(3) New starting compound: GDP => dGDP. dGDP + Thioredoxin disulfide + H2O <=> GDP + Thioredoxin (R02019, EC 1.17.4.1). Catalysed by ribonucleoside-diphosphate reductase alpha chain: PAC1_05385, PAC1_10775; ribonucleoside-diphosphate reductase beta chain: nrdF.
(4) dGDP => dGTP. ATP + dGDP <=> ADP + dGTP (R01857, EC 2.7.4.6). Catalysed by nucleoside-diphosphate kinase: ndk.
(5) New starting compound: CDP => dCDP. dCDP + Thioredoxin disulfide + H2O <=> Thioredoxin + CDP (R02024, EC 1.17.4.1). Catalysed by ribonucleoside-diphosphate reductase alpha chain: PAC1_05385, PAC1_10775; ribonucleoside-diphosphate reductase beta chain: nrdF.
(6) dCDP <=> dCTP. ATP + dCDP <=> ADP + dCTP (R02326, EC 2.7.4.6). Catalysed by nucleoside-diphosphate kinase: ndk.
(7) New starting compound: UDP => dUDP. Reaction R02018 (PAC1_05385, PAC1_10775, nrdF), as in step 1 of reaction sequence 1.
(8) dUDP <=> dUTP. Reaction R02331 (ndk), as in step 2 of reaction sequence 1.

Reaction sequence 4
(1) L-Glutamine => Carbamoyl phosphate. 2 ATP + L-Glutamine + HCO3- + H2O <=> 2 ADP + Orthophosphate + L-Glutamate + Carbamoyl phosphate (R00575, EC 6.3.5.5). Catalysed by carbamoyl-phosphate synthase large subunit: carB (PAC1_05255); carbamoyl-phosphate synthase small subunit: PAC1_05250.
(2) Carbamoyl phosphate => N-Carbamoyl-L-aspartate. Carbamoyl phosphate + L-Aspartate <=> Orthophosphate + N-Carbamoyl-L-aspartate (R01397, EC 2.1.3.2). Catalysed by aspartate carbamoyltransferase catalytic subunit: pyrB (PAC1_05240).
(3) N-Carbamoyl-L-aspartate <=> (S)-Dihydroorotate. (S)-Dihydroorotate + H2O <=> N-Carbamoyl-L-aspartate (R01993, EC 3.5.2.3). Catalysed by dihydroorotase: PAC1_05245.
(4) (S)-Dihydroorotate <=> Orotate. (S)-Dihydroorotate + Fumarate <=> Orotate + Succinate (R01867, EC 1.3.98.1). Catalysed by dihydroorotate dehydrogenase (fumarate): PAC1_00855. Alternatively: (S)-Dihydroorotate + NAD+ <=> Orotate + H+ + NADH (R01869, EC 1.3.1.14). Catalysed by dihydroorotate dehydrogenase electron transfer subunit: PAC1_05260; dihydroorotate dehydrogenase (NAD+) catalytic subunit: PAC1_05265.
(5) Orotate + 5-Phospho-alpha-D-ribose 1-diphosphate <=> Orotidine 5'-phosphate. Orotidine 5'-phosphate + Diphosphate <=> Orotate + 5-Phospho-alpha-D-ribose 1-diphosphate (R01870, EC 2.4.2.10). Catalysed by orotate phosphoribosyltransferase: PAC1_05275.
(6) Orotidine 5'-phosphate => UMP. Orotidine 5'-phosphate <=> UMP + CO2 (R00965, EC 4.1.1.23). Catalysed by orotidine-5'-phosphate decarboxylase: PAC1_05270.

Further reactions
  3-Ureidopropionate => beta-Alanine. 3-Ureidopropionate + H2O <=> beta-Alanine + CO2 + Ammonia (R00905, EC 3.5.1.6). Catalysed by beta-ureidopropionase / N-carbamoyl-L-amino-acid hydrolase: PAC1_11020.
  (R)-3-Ureidoisobutyrate => (R)-3-Amino-2-methylpropanoate. (R)-3-Ureidoisobutyrate + H2O <=> (R)-3-Amino-2-methylpropanoate + CO2 + Ammonia (R04666, EC 3.5.1.6). Catalysed by beta-ureidopropionase / N-carbamoyl-L-amino-acid hydrolase: PAC1_11020.
  Uracil => UMP. UMP + Diphosphate <=> Uracil + 5-Phospho-alpha-D-ribose 1-diphosphate (R00966, EC 2.4.2.9). Catalysed by uracil phosphoribosyltransferase: upp (PAC1_11115); pyrimidine operon attenuation protein / uracil phosphoribosyltransferase: PAC1_05235.
  UMP => Uridine. UMP + H2O <=> Uridine + Orthophosphate (R00963, EC 3.1.3.5). Catalysed by 5'-nucleotidase: PAC1_10615; 5'-nucleotidase: PAC1_09995.
  dUMP => dUDP. ATP + dUMP <=> ADP + dUDP (R02098, EC 2.7.4.9). Catalysed by dTMP kinase: PAC1_01305.
  dUMP => Deoxyuridine. dUMP + H2O <=> Deoxyuridine + Orthophosphate (R02102, EC 3.1.3.5). Catalysed by 5'-nucleotidase: PAC1_10615; 5'-nucleotidase: PAC1_09995.
  Deoxyuridine => dUMP. ATP + Deoxyuridine <=> ADP + dUMP (R02099, EC 2.7.1.21). Catalysed by thymidine kinase: PAC1_05505.
  Deoxyuridine <=> Uracil. Deoxyuridine + Orthophosphate <=> Uracil + 2-Deoxy-D-ribose 1-phosphate (R02484, EC 2.4.2.4). Catalysed by thymidine phosphorylase: PAC1_07180.
  dTMP => Thymidine. dTMP + H2O <=> Thymidine + Orthophosphate (R01569, EC 3.1.3.5). Catalysed by 5'-nucleotidase: PAC1_10615; 5'-nucleotidase: PAC1_09995.
  Thymidine => dTMP. ATP + Thymidine <=> ADP + dTMP (R01567, EC 2.7.1.21). Catalysed by thymidine kinase: PAC1_05505.
  Thymidine <=> Thymine + 2-Deoxy-D-ribose 1-phosphate. Thymidine + Orthophosphate <=> Thymine + 2-Deoxy-D-ribose 1-phosphate (R01570, EC 2.4.2.4). Catalysed by thymidine phosphorylase: PAC1_07180.
  dTTP => dTMP. dTTP + H2O <=> dTMP + Diphosphate (R11323, EC 3.6.1.-). Catalysed by nucleoside triphosphate pyrophosphatase: PAC1_08790.
  UTP => UMP. UTP + H2O <=> UMP + Diphosphate (R00662, EC 3.6.1.-). Catalysed by nucleoside triphosphate pyrophosphatase: PAC1_08790.
  UTP => dUTP. UTP + Formate <=> dUTP + CO2 + H2O (R11635, EC 1.1.98.6). Catalysed by ribonucleoside-triphosphate reductase (formate): PAC1_10875.
  CTP => CMP. CTP + H2O <=> CMP + Diphosphate (R00515, EC 3.6.1.-). Catalysed by nucleoside triphosphate pyrophosphatase: PAC1_08790.
  CMP => Cytidine. CMP + H2O <=> Cytidine + Orthophosphate (R00511, EC 3.1.3.5). Catalysed by 5'-nucleotidase: PAC1_10615; 5'-nucleotidase: PAC1_09995.
  CMP <=> CDP. ATP + CMP <=> ADP + CDP (R00512, EC 2.7.4.25). Catalysed by CMP/dCMP kinase: PAC1_06315.
  dCMP => dUMP. dCMP + H2O <=> dUMP + Ammonia (R01663, EC 3.5.4.12). Catalysed by dCMP deaminase: PAC1_09975.
  dCMP => Deoxycytidine. dCMP + H2O <=> Deoxycytidine + Orthophosphate (R01664, EC 3.1.3.5). Catalysed by 5'-nucleotidase: PAC1_10615; 5'-nucleotidase: PAC1_09995.
  dCMP <=> dCDP. ATP + dCMP <=> ADP + dCDP (R01665, EC 2.7.4.25). Catalysed by CMP/dCMP kinase: PAC1_06315.
  2'-Deoxy-5-hydroxymethylcytidine-5'-diphosphate => 2'-Deoxy-5-hydroxymethylcytidine-5'-triphosphate. 2'-Deoxy-5-hydroxymethylcytidine-5'-diphosphate + ATP <=> 2'-Deoxy-5-hydroxymethylcytidine-5'-triphosphate + ADP (R00139, EC 2.7.4.6). Catalysed by nucleoside-diphosphate kinase: ndk.
  Deoxycytidine => Deoxyuridine. Deoxycytidine + H2O <=> Deoxyuridine + Ammonia (R02485, EC 3.5.4.5). Catalysed by cytidine deaminase: PAC1_08900.
  Cytidine => Uridine. Cytidine + H2O <=> Uridine + Ammonia (R01878, EC 3.5.4.5). Catalysed by cytidine deaminase: PAC1_08900.
  CTP => dCTP. CTP + Formate <=> dCTP + CO2 + H2O (R11636, EC 1.1.98.6). Catalysed by ribonucleoside-triphosphate reductase (formate): PAC1_10875.
  2',3'-Cyclic UMP => 3'-UMP. 2',3'-Cyclic UMP + H2O <=> 3'-UMP (R03538, EC 3.1.4.16). Catalysed by 2',3'-cyclic-nucleotide 2'-phosphodiesterase / 3'-nucleotidase: PAC1_09565.
  3'-UMP => Uridine. 3'-UMP + H2O <=> Uridine + Orthophosphate (R01877, EC 3.1.3.6). Catalysed by 2',3'-cyclic-nucleotide 2'-phosphodiesterase / 3'-nucleotidase: PAC1_09565.
  2',3'-Cyclic CMP => 3'-CMP. 2',3'-Cyclic CMP + H2O <=> 3'-CMP (R03929, EC 3.1.4.16). Catalysed by 2',3'-cyclic-nucleotide 2'-phosphodiesterase / 3'-nucleotidase: PAC1_09565.
  3'-CMP => Cytidine. 3'-CMP + H2O <=> Cytidine + Orthophosphate (R02370, EC 3.1.3.6). Catalysed by 2',3'-cyclic-nucleotide 2'-phosphodiesterase / 3'-nucleotidase: PAC1_09565.

Name of this pathway: Pyrimidine metabolism - Cutibacterium acnes C1
KEGG pathway pacc00240
Class: Metabolism > Nucleotide metabolism

Modules complete in this genome
  Pyrimidine ribonucleotide biosynthesis, UMP => UDP/UTP,CDP/CTP (M00052)
  Deoxyribonucleotide biosynthesis, ADP/GDP/CDP/UDP => dATP/dGTP/dCTP/dUTP (M00053)
  Pyrimidine deoxyribonucleotide biosynthesis, UDP => dTTP (M00938)
